A KEGG organism pathway
Organism: Brevundimonas sp. LM2 (Prokaryotes > Bacteria > Alphaproteobacteria > Brevundimonas)
Projected from a reference pathway through KEGG orthologs, so not all of it need apply to this organism.

Reactions:
L-Glutamate => 2-Oxoglutarate. L-Glutamate + NAD+ + H2O <=> 2-Oxoglutarate + Ammonia + NADH + H+ (R00243, EC 1.4.1.2). Catalysed by glutamate dehydrogenase: BZG35_01370.
Taurine => 5-L-Glutamyl-taurine. (5-L-Glutamyl)-peptide + Taurine <=> Peptide + 5-L-Glutamyl-taurine (R01687, EC 2.3.2.2). Catalysed by gamma-glutamyltranspeptidase / glutathione hydrolase: BZG35_17255.
L-Alanine <=> Pyruvate. L-Alanine + NAD+ + H2O <=> Pyruvate + Ammonia + NADH + H+ (R00396, EC 1.4.1.1). Catalysed by alanine dehydrogenase: BZG35_00845.

This pathway is Taurine and hypotaurine metabolism - Brevundimonas sp. LM2.
KEGG pathway brl00430
Class: Metabolism > Metabolism of other amino acids
